A KEGG organism pathway
Organism: Streptomyces sp. JH002 (Prokaryotes > Bacteria > Actinomycetota > Streptomyces) (part 1 of 2)
Projected from a reference pathway through KEGG orthologs, so not all of it need apply to this organism.

## Reaction sequence 1
(1) beta-D-Glucose 6-phosphate <=> D-Glucono-1,5-lactone 6-phosphate. beta-D-Glucose 6-phosphate + NADP+ <=> D-Glucono-1,5-lactone 6-phosphate + NADPH + H+ (R02736, EC 1.1.1.363, 1.1.1.49). Catalysed by glucose-6-phosphate 1-dehydrogenase: zwf (H7827_24220). Alternatively: beta-D-Glucose 6-phosphate + NAD+ <=> D-Glucono-1,5-lactone 6-phosphate + NADH + H+ (R10907, EC 1.1.1.363). Catalysed by glucose-6-phosphate 1-dehydrogenase: zwf.
(2) D-Glucono-1,5-lactone 6-phosphate <=> 6-Phospho-D-gluconate. D-Glucono-1,5-lactone 6-phosphate + H2O <=> 6-Phospho-D-gluconate (R02035, EC 3.1.1.31). Catalysed by 6-phosphogluconolactonase: pgl (H7827_24210).
(3) 6-Phospho-D-gluconate <=> D-Ribulose 5-phosphate. 6-Phospho-D-gluconate + NADP+ <=> D-Ribulose 5-phosphate + CO2 + NADPH + H+ (R01528, EC 1.1.1.44). Catalysed by 6-phosphogluconate dehydrogenase: gndA (H7827_02050), gnd (H7827_14760). Alternatively: 6-Phospho-D-gluconate + NAD+ <=> D-Ribulose 5-phosphate + CO2 + NADH + H+ (R10221, EC 1.1.1.343). Catalysed by 6-phosphogluconate dehydrogenase: gndA, gnd.
(4) D-Ribulose 5-phosphate <=> D-Xylulose 5-phosphate (R01529, EC 5.1.3.1). Catalysed by ribulose-phosphate 3-epimerase: rpe (H7827_27135).
(5) From the product of step 3: D-Ribulose 5-phosphate <=> D-Ribose 5-phosphate. D-Ribose 5-phosphate <=> D-Ribulose 5-phosphate (R01056, EC 5.3.1.6). Catalysed by ribose 5-phosphate isomerase B: H7827_07840, H7827_20575.
(6) D-Ribose 5-phosphate + D-Xylulose 5-phosphate <=> Sedoheptulose 7-phosphate + D-Glyceraldehyde 3-phosphate. Sedoheptulose 7-phosphate + D-Glyceraldehyde 3-phosphate <=> D-Ribose 5-phosphate + D-Xylulose 5-phosphate (R01641, EC 2.2.1.1). Catalysed by transketolase: tkt (H7827_07820), H7827_18495, tkt (H7827_24230), H7827_25450.
(7) Sedoheptulose 7-phosphate + D-Glyceraldehyde 3-phosphate <=> D-Erythrose 4-phosphate + D-Fructose 6-phosphate (R08575, EC 2.2.1.2). Catalysed by transaldolase: tal (H7827_24225).
(8) D-Erythrose 4-phosphate + D-Xylulose 5-phosphate <=> D-Fructose 6-phosphate + D-Glyceraldehyde 3-phosphate. D-Fructose 6-phosphate + D-Glyceraldehyde 3-phosphate <=> D-Erythrose 4-phosphate + D-Xylulose 5-phosphate (R01067, EC 2.2.1.1). Catalysed by transketolase: tkt, H7827_18495, H7827_25450.
(9) D-Fructose 6-phosphate <=> alpha-D-Glucose 6-phosphate. alpha-D-Glucose 6-phosphate <=> D-Fructose 6-phosphate (R13199, EC 5.3.1.9). Catalysed by glucose-6-phosphate isomerase: pgi (H7827_24205).
(10) alpha-D-Glucose 6-phosphate <=> beta-D-Glucose 6-phosphate (R02739, EC 5.3.1.9). Catalysed by glucose-6-phosphate isomerase: pgi.

## Reaction sequence 2
(1) L-Aspartate <=> 4-Phospho-L-aspartate. ATP + L-Aspartate <=> ADP + 4-Phospho-L-aspartate (R00480, EC 2.7.2.4). Catalysed by aspartate kinase: H7827_15755.
(2) 4-Phospho-L-aspartate <=> L-Aspartate 4-semialdehyde. L-Aspartate 4-semialdehyde + Orthophosphate + NADP+ <=> 4-Phospho-L-aspartate + NADPH + H+ (R02291, EC 1.2.1.11). Catalysed by aspartate-semialdehyde dehydrogenase: H7827_25000.
(3) L-Aspartate 4-semialdehyde <=> L-2,4-Diaminobutanoate. L-Glutamate + L-Aspartate 4-semialdehyde <=> 2-Oxoglutarate + L-2,4-Diaminobutanoate (R06977, EC 2.6.1.76). Catalysed by diaminobutyrate-2-oxoglutarate transaminase: ectB (H7827_24530).
(4) L-2,4-Diaminobutanoate <=> N(gamma)-Acetyldiaminobutyrate. L-2,4-Diaminobutanoate + Acetyl-CoA <=> N(gamma)-Acetyldiaminobutyrate + CoA (R06978, EC 2.3.1.178). Catalysed by L-2,4-diaminobutyric acid acetyltransferase: ectA (H7827_24535).
(5) N(gamma)-Acetyldiaminobutyrate <=> Ectoine. N(gamma)-Acetyldiaminobutyrate <=> H2O + Ectoine (R06979, EC 4.2.1.108). Catalysed by L-ectoine synthase: H7827_24525.

## Reaction sequence 3 (genes listed for only part of it)
(1) Oxaloacetate + Propanoyl-CoA <=> 2-Methylcitrate. 2-Methylcitrate + CoA <=> Propanoyl-CoA + Oxaloacetate + H2O (R00931, EC 2.3.3.5). Catalysed by 2-methylcitrate synthase: H7827_02790.
(2) 2-Methylcitrate <=> 2-Methyl-trans-aconitate. Reaction R11263. No gene is listed for this step.
(3) 2-Methyl-trans-aconitate <=> (Z)-But-2-ene-1,2,3-tricarboxylate. Reaction R11264. No gene is listed for this step.
* Alternative to steps 2-3: 2-Methylcitrate <=> (Z)-But-2-ene-1,2,3-tricarboxylate. 2-Methylcitrate <=> (Z)-But-2-ene-1,2,3-tricarboxylate + H2O (R04424, EC 4.2.1.79). Catalysed by 2-methylcitrate dehydratase: H7827_02780.
(4) (Z)-But-2-ene-1,2,3-tricarboxylate <=> (2S,3R)-3-Hydroxybutane-1,2,3-tricarboxylate. (2S,3R)-3-Hydroxybutane-1,2,3-tricarboxylate <=> (Z)-But-2-ene-1,2,3-tricarboxylate + H2O (R04425, EC 4.2.1.99). Catalysed by aconitate hydratase A / 2-methylisocitrate dehydratase: acnA (H7827_04750).
(5) (2S,3R)-3-Hydroxybutane-1,2,3-tricarboxylate <=> Succinate. (2S,3R)-3-Hydroxybutane-1,2,3-tricarboxylate <=> Pyruvate + Succinate (R00409, EC 4.1.3.30). Catalysed by isocitrate/methylisocitrate lyase: aceA (H7827_02025); methylisocitrate lyase: prpB (H7827_02785).
(6) Succinate <=> Fumarate. Quinone + Succinate <=> Hydroquinone + Fumarate (R02164, EC 1.3.5.1). Catalysed by succinate dehydrogenase flavoprotein subunit: sdhA (H7827_10765), H7827_23750; succinate dehydrogenase iron-sulfur subunit: H7827_10770, H7827_23745; succinate dehydrogenase cytochrome b subunit: sdhC (H7827_10755), H7827_23755; succinate dehydrogenase membrane anchor subunit: H7827_10760.
(7) Fumarate <=> (S)-Malate. (S)-Malate <=> Fumarate + H2O (R01082, EC 4.2.1.2). Catalysed by fumarate hydratase, class I: H7827_09685; fumarate hydratase, class II: H7827_09680.
(8) (S)-Malate <=> Oxaloacetate. (S)-Malate + NAD+ <=> Oxaloacetate + NADH + H+ (R00342, EC 1.1.1.37). Catalysed by malate dehydrogenase: H7827_10975.

## Reaction sequence 4
(1) Sulfate <=> Adenylyl sulfate. ATP + Sulfate <=> Diphosphate + Adenylyl sulfate (R00529, EC 2.7.7.4). Catalysed by sulfate adenylyltransferase subunit 1: H7827_04510; sulfate adenylyltransferase subunit 2: cysD (H7827_04505).
(2) Adenylyl sulfate <=> 3'-Phosphoadenylyl sulfate. ATP + Adenylyl sulfate <=> ADP + 3'-Phosphoadenylyl sulfate (R00509, EC 2.7.1.25). Catalysed by adenylylsulfate kinase: cysC (H7827_04500).
(3) 3'-Phosphoadenylyl sulfate <=> Sulfite. Thioredoxin + 3'-Phosphoadenylyl sulfate <=> Thioredoxin disulfide + Sulfite + Adenosine 3',5'-bisphosphate (R02021, EC 1.8.4.8). Catalysed by phosphoadenosine phosphosulfate reductase: H7827_04495.
(4) Sulfite <=> Hydrogen sulfide. Hydrogen sulfide + 6 Oxidized ferredoxin + 3 H2O <=> Sulfite + 6 Reduced ferredoxin + 6 H+ (R00859, EC 1.8.7.1). Catalysed by sulfite reductase (ferredoxin): H7827_04485.

## Reaction sequence 5
(1) Acetyl-CoA <=> Acetyl phosphate. Acetyl-CoA + Orthophosphate <=> CoA + Acetyl phosphate (R00230, EC 2.3.1.8). Catalysed by phosphate acetyltransferase: pta (H7827_06840).
(2) Acetyl phosphate <=> Acetate. ATP + Acetate <=> ADP + Acetyl phosphate (R00315, EC 2.7.2.1). Catalysed by acetate kinase: H7827_06845.

## Reaction sequence 6 (genes listed for only part of it)
(1) Acetyl-CoA <=> Pyruvate. 2 Reduced ferredoxin + Acetyl-CoA + CO2 + 2 H+ <=> 2 Oxidized ferredoxin + Pyruvate + CoA (R01196, EC 1.2.7.11). Catalysed by 2-oxoglutarate/2-oxoacid ferredoxin oxidoreductase subunit alpha: H7827_17470; 2-oxoglutarate/2-oxoacid ferredoxin oxidoreductase subunit beta: H7827_17465.
(2) Pyruvate <=> Phosphoenolpyruvate. ATP + Pyruvate + H2O <=> AMP + Phosphoenolpyruvate + Orthophosphate (R00199, EC 2.7.9.2). Catalysed by pyruvate, water dikinase: ppsA (H7827_00145). Alternatively: ATP + Pyruvate + Orthophosphate <=> AMP + Phosphoenolpyruvate + Diphosphate (R00206, EC 2.7.9.1). Catalysed by pyruvate, orthophosphate dikinase: ppdK (H7827_21305).
(3) Phosphoenolpyruvate <=> Oxaloacetate. Orthophosphate + Oxaloacetate <=> H2O + Phosphoenolpyruvate + CO2 (R00345, EC 4.1.1.31). Catalysed by phosphoenolpyruvate carboxylase: ppc (H7827_18845).
(4) Oxaloacetate <=> (S)-Malate. Reaction R00342 (H7827_10975), as in step 8 of reaction sequence 3.
(5) (S)-Malate <=> Fumarate. Reaction R01082 (H7827_09685, H7827_09680), as in step 7 of reaction sequence 3.
(6) Fumarate <=> Succinate. Reaction R02164 (sdhA, H7827_23750, H7827_10770, H7827_23745, sdhC, H7827_23755, H7827_10760), as in step 6 of reaction sequence 3.
(7) Succinate <=> Succinyl-CoA. ATP + Succinate + CoA <=> ADP + Orthophosphate + Succinyl-CoA (R00405, EC 6.2.1.5). Catalysed by succinyl-CoA synthetase alpha subunit: sucD (H7827_11110); succinyl-CoA synthetase beta subunit: sucC (H7827_11115).
(8) Succinyl-CoA <=> 2-Oxoglutarate. 2 Reduced ferredoxin + Succinyl-CoA + CO2 + 2 H+ <=> 2 Oxidized ferredoxin + 2-Oxoglutarate + CoA (R01197, EC 1.2.7.11, 1.2.7.3). Catalysed by 2-oxoglutarate/2-oxoacid ferredoxin oxidoreductase subunit alpha: H7827_17470; 2-oxoglutarate/2-oxoacid ferredoxin oxidoreductase subunit beta: H7827_17465.
(9) 2-Oxoglutarate <=> Isocitrate. Isocitrate + NADP+ <=> 2-Oxoglutarate + CO2 + NADPH + H+ (R00267, EC 1.1.1.42). Catalysed by isocitrate dehydrogenase: H7827_10970.
(10) Isocitrate <=> cis-Aconitate. Isocitrate <=> cis-Aconitate + H2O (R01900, EC 4.2.1.3). Catalysed by aconitate hydratase A / 2-methylisocitrate dehydratase: acnA.
(11) cis-Aconitate <=> Citrate. Citrate <=> cis-Aconitate + H2O (R01325, EC 4.2.1.3). Catalysed by aconitate hydratase A / 2-methylisocitrate dehydratase: acnA.
(12) Citrate <=> (3S)-Citryl-CoA. Reaction R01322. No gene is listed for this step.
(13) (3S)-Citryl-CoA <=> Oxaloacetate + Acetyl-CoA. Reaction R00354. No gene is listed for this step.

## Reaction sequence 7 (genes listed for only part of it)
(1) CO2 + D-Ribulose 1,5-bisphosphate <=> 3-Phospho-D-glycerate. Reaction R00024. No gene is listed for this step.
(2) 3-Phospho-D-glycerate <=> 3-Phospho-D-glyceroyl phosphate. ATP + 3-Phospho-D-glycerate <=> ADP + 3-Phospho-D-glyceroyl phosphate (R01512, EC 2.7.2.3). Catalysed by phosphoglycerate kinase: H7827_24180.
(3) 3-Phospho-D-glyceroyl phosphate <=> D-Glyceraldehyde 3-phosphate. D-Glyceraldehyde 3-phosphate + Orthophosphate + NAD+ <=> 3-Phospho-D-glyceroyl phosphate + NADH + H+ (R01061, EC 1.2.1.12). Catalysed by glyceraldehyde 3-phosphate dehydrogenase (phosphorylating): gap (H7827_24175).
(4) D-Glyceraldehyde 3-phosphate <=> Glycerone phosphate (R01015, EC 5.3.1.1). Catalysed by triosephosphate isomerase (TIM): H7827_07835, tpiA (H7827_24185).
(5) D-Glyceraldehyde 3-phosphate + Glycerone phosphate <=> D-Fructose 1,6-bisphosphate. D-Fructose 1,6-bisphosphate <=> Glycerone phosphate + D-Glyceraldehyde 3-phosphate (R01068, EC 4.1.2.13). Catalysed by fructose-bisphosphate aldolase, class II: fbaA (H7827_13645).
(6) D-Fructose 1,6-bisphosphate <=> D-Fructose 6-phosphate. D-Fructose 1,6-bisphosphate + H2O <=> D-Fructose 6-phosphate + Orthophosphate (R00762, EC 3.1.3.11). Catalysed by fructose-1,6-bisphosphatase II: glpX (H7827_09630).
(7) D-Fructose 6-phosphate + D-Glyceraldehyde 3-phosphate <=> D-Erythrose 4-phosphate + D-Xylulose 5-phosphate. Reaction R01067 (tkt, H7827_18495, H7827_25450), as in step 8 of reaction sequence 1.
(8) D-Erythrose 4-phosphate + Glycerone phosphate <=> Sedoheptulose 1,7-bisphosphate. Sedoheptulose 1,7-bisphosphate <=> Glycerone phosphate + D-Erythrose 4-phosphate (R01829, EC 4.1.2.13). Catalysed by fructose-bisphosphate aldolase, class II: fbaA.
(9) From the product of step 7: D-Erythrose 4-phosphate + D-Fructose 6-phosphate <=> Sedoheptulose 7-phosphate + D-Glyceraldehyde 3-phosphate. Reaction R08575 (tal), as in step 7 of reaction sequence 1.
(10) From the product of step 8: Sedoheptulose 1,7-bisphosphate <=> Sedoheptulose 7-phosphate. Reaction R01845. No gene is listed for this step.
(11) Sedoheptulose 7-phosphate + D-Glyceraldehyde 3-phosphate <=> D-Ribose 5-phosphate + D-Xylulose 5-phosphate. Reaction R01641 (tkt, H7827_18495, H7827_25450), as in step 6 of reaction sequence 1.
(12) D-Ribose 5-phosphate <=> D-Ribulose 5-phosphate. Reaction R01056 (H7827_07840, H7827_20575), as in step 5 of reaction sequence 1.
(13) From the product of step 11: D-Xylulose 5-phosphate <=> D-Ribulose 5-phosphate. Reaction R01529 (rpe), as in step 4 of reaction sequence 1.
(14) D-Ribulose 5-phosphate <=> D-Ribulose 1,5-bisphosphate. Reaction R01523. No gene is listed for this step.

## Reaction sequence 8
(1) 5-Amino-6-(1-D-ribitylamino)uracil <=> 5-Amino-5-(4-hydroxybenzyl)-6-(D-ribitylimino)-5,6-dihydrouracil. 5-Amino-6-(1-D-ribitylamino)uracil + L-Tyrosine + S-Adenosyl-L-methionine <=> 5-Amino-5-(4-hydroxybenzyl)-6-(D-ribitylimino)-5,6-dihydrouracil + Iminoglycine + L-Methionine + 5'-Deoxyadenosine (R12161, EC 2.5.1.147). Catalysed by FO synthase: H7827_11480.
(2) 5-Amino-5-(4-hydroxybenzyl)-6-(D-ribitylimino)-5,6-dihydrouracil <=> 7,8-Didemethyl-8-hydroxy-5-deazariboflavin. 5-Amino-5-(4-hydroxybenzyl)-6-(D-ribitylimino)-5,6-dihydrouracil + S-Adenosyl-L-methionine <=> 7,8-Didemethyl-8-hydroxy-5-deazariboflavin + Ammonia + L-Methionine + 5'-Deoxyadenosine (R12162, EC 4.3.1.32). Catalysed by FO synthase: H7827_11480.
(3) New starting compound: (2S)-2-Phospholactate <=> (2S)-Lactyl-2-diphospho-5'-guanosine. (2S)-2-Phospholactate + GTP <=> (2S)-Lactyl-2-diphospho-5'-guanosine + Diphosphate (R09397, EC 2.7.7.68). Catalysed by 2-phospho-L-lactate/phosphoenolpyruvate guanylyltransferase: cofC (H7827_06130).
(4) (2S)-Lactyl-2-diphospho-5'-guanosine + 7,8-Didemethyl-8-hydroxy-5-deazariboflavin <=> Coenzyme F420-0. 7,8-Didemethyl-8-hydroxy-5-deazariboflavin + (2S)-Lactyl-2-diphospho-5'-guanosine <=> Coenzyme F420-0 + GMP (R09398, EC 2.7.8.28). Catalysed by LPPG:FO 2-phospho-L-lactate transferase: cofD (H7827_19370).
(5) Coenzyme F420-0 <=> Coenzyme F420-1. Coenzyme F420-0 + GTP + L-Glutamate <=> Coenzyme F420-1 + GDP + Orthophosphate (R09399, EC 6.3.2.31). Catalysed by dehydro coenzyme F420 reductase / coenzyme F420-0:L-glutamate ligase / coenzyme F420-1:gamma-L-glutamate ligase: H7827_19365.
(6) Coenzyme F420-1 <=> Coenzyme F420. Coenzyme F420-1 + GTP + L-Glutamate <=> Coenzyme F420 + GDP + Orthophosphate (R09400, EC 6.3.2.34). Catalysed by dehydro coenzyme F420 reductase / coenzyme F420-0:L-glutamate ligase / coenzyme F420-1:gamma-L-glutamate ligase: H7827_19365.

## Reaction sequence 9 (genes listed for only part of it)
(1) Phenylacetic acid <=> Phenylacetyl-CoA. Reaction R02539. No gene is listed for this step.
(2) Phenylacetyl-CoA <=> 2-(1,2-Epoxy-1,2-dihydrophenyl)acetyl-CoA. Phenylacetyl-CoA + Oxygen + NADPH + H+ <=> 2-(1,2-Epoxy-1,2-dihydrophenyl)acetyl-CoA + H2O + NADP+ (R09838, EC 1.14.13.149). Catalysed by ring-1,2-phenylacetyl-CoA epoxidase subunit PaaA: paaA (H7827_14145); ring-1,2-phenylacetyl-CoA epoxidase subunit PaaB: paaB (H7827_14140); ring-1,2-phenylacetyl-CoA epoxidase subunit PaaC: paaC (H7827_14135); ring-1,2-phenylacetyl-CoA epoxidase subunit PaaD: paaJ (H7827_14130); ring-1,2-phenylacetyl-CoA epoxidase subunit PaaE: H7827_14125.
(3) 2-(1,2-Epoxy-1,2-dihydrophenyl)acetyl-CoA <=> 2-Oxepin-2(3H)-ylideneacetyl-CoA (R09837, EC 5.3.3.18). Catalysed by 2-(1,2-epoxy-1,2-dihydrophenyl)acetyl-CoA isomerase: H7827_09325.
(4) 2-Oxepin-2(3H)-ylideneacetyl-CoA <=> 3-Oxo-5,6-dehydrosuberyl-CoA semialdehyde. Reaction R09836. No gene is listed for this step.
(5) 3-Oxo-5,6-dehydrosuberyl-CoA semialdehyde <=> 3-Oxo-5,6-dehydrosuberyl-CoA. Reaction R09820. No gene is listed for this step.
(6) 3-Oxo-5,6-dehydrosuberyl-CoA <=> 5-Carboxy-2-pentenoyl-CoA. 3-Oxo-5,6-dehydrosuberyl-CoA + CoA <=> 5-Carboxy-2-pentenoyl-CoA + Acetyl-CoA (R09839, EC 2.3.1.223). Catalysed by 2-(1,2-epoxy-1,2-dihydrophenyl)acetyl-CoA isomerase: H7827_09325.
(7) 5-Carboxy-2-pentenoyl-CoA <=> (3S)-3-Hydroxyadipyl-CoA. 5-Carboxy-2-pentenoyl-CoA + H2O <=> (3S)-3-Hydroxyadipyl-CoA (R06942, EC 4.2.1.17). Catalysed by enoyl-CoA hydratase: H7827_06640.
(8) (3S)-3-Hydroxyadipyl-CoA <=> 3-Oxoadipyl-CoA. (3S)-3-Hydroxyadipyl-CoA + NAD+ <=> 3-Oxoadipyl-CoA + NADH + H+ (R06941, EC 1.1.1.157). Catalysed by 3-hydroxybutyryl-CoA dehydrogenase: H7827_00660, H7827_07135, H7827_26540.
(9) 3-Oxoadipyl-CoA <=> Succinyl-CoA. Succinyl-CoA + Acetyl-CoA <=> CoA + 3-Oxoadipyl-CoA (R00829, EC 2.3.1.16). Catalysed by acetyl-CoA acyltransferase: H7827_04690.

## Reaction sequence 10 (genes listed for only part of it)
(1) D-Gluconic acid <=> 2-Dehydro-3-deoxy-D-gluconate. Reaction R01538. No gene is listed for this step.
(2) 2-Dehydro-3-deoxy-D-gluconate <=> 2-Dehydro-3-deoxy-6-phospho-D-gluconate. ATP + 2-Dehydro-3-deoxy-D-gluconate <=> ADP + 2-Dehydro-3-deoxy-6-phospho-D-gluconate (R01541, EC 2.7.1.45). Catalysed by 2-dehydro-3-deoxygluconokinase: H7827_00510, H7827_01410.
(3) 2-Dehydro-3-deoxy-6-phospho-D-gluconate <=> D-Glyceraldehyde 3-phosphate + Pyruvate (R05605, EC 4.1.2.14). Catalysed by 2-dehydro-3-deoxyphosphogluconate aldolase / (4S)-4-hydroxy-2-oxoglutarate aldolase: H7827_00485, eda (H7827_00765), H7827_01415, H7827_25220.
(4) D-Glyceraldehyde 3-phosphate <=> 3-Phospho-D-glyceroyl phosphate. Reaction R01061 (gap), as in step 3 of reaction sequence 7.
(5) 3-Phospho-D-glyceroyl phosphate <=> 3-Phospho-D-glycerate. Reaction R01512 (H7827_24180), as in step 2 of reaction sequence 7.

## Reaction sequence 11
(1) Nitrate <=> Nitrite. Nitrite + Acceptor + H2O <=> Nitrate + Reduced acceptor (R00798, EC 1.7.99.-). Catalysed by assimilatory nitrate reductase electron transfer subunit: H7827_21410; assimilatory nitrate reductase catalytic subunit: H7827_21460.
(2) Nitrite <=> Ammonia. Ammonia + 3 NAD+ + 2 H2O <=> Nitrite + 3 NADH + 3 H+ (R00787, EC 1.7.1.15). Catalysed by nitrite reductase (NADH) large subunit: nirB (H7827_21405); nitrite reductase (NADH) small subunit: nirD (H7827_21400).

## Further reactions
* Acetyl-CoA <=> Malonyl-CoA. ATP + Acetyl-CoA + HCO3- <=> ADP + Orthophosphate + Malonyl-CoA (R00742, EC 6.4.1.2). Catalysed by acetyl-CoA/propionyl-CoA/long-chain acyl-CoA carboxylase, biotin carboxylase, biotin carboxyl carrier protein: H7827_10330.
* 3-Hydroxypropionyl-CoA <=> Propenoyl-CoA. 3-Hydroxypropionyl-CoA <=> Propenoyl-CoA + H2O (R03045, EC 4.2.1.17). Catalysed by enoyl-CoA hydratase: H7827_06640.
* Propanoyl-CoA <=> (S)-Methylmalonyl-CoA. ATP + Propanoyl-CoA + HCO3- <=> ADP + Orthophosphate + (S)-Methylmalonyl-CoA (R01859, EC 6.4.1.3). Catalysed by acetyl-CoA/propionyl-CoA/long-chain acyl-CoA carboxylase, biotin carboxylase, biotin carboxyl carrier protein: H7827_10330; propionyl-CoA/long-chain acyl-CoA carboxylase carboxyl transferase subunit: H7827_10290; acyl-CoA carboxylase epsilon subunit: H7827_10295.
* (S)-Methylmalonyl-CoA <=> (R)-Methylmalonyl-CoA. (R)-Methylmalonyl-CoA <=> (S)-Methylmalonyl-CoA (R02765, EC 5.1.99.1). Catalysed by methylmalonyl-CoA/ethylmalonyl-CoA epimerase: mce (H7827_07070).
* (R)-Methylmalonyl-CoA <=> Succinyl-CoA (R00833, EC 5.4.99.2). Catalysed by methylmalonyl-CoA mutase, N-terminal domain: H7827_10740.
* Crotonoyl-CoA <=> (S)-3-Hydroxybutanoyl-CoA. (S)-3-Hydroxybutanoyl-CoA <=> Crotonoyl-CoA + H2O (R03026, EC 4.2.1.17). Catalysed by enoyl-CoA hydratase: H7827_06640.
* Acetoacetyl-CoA <=> Acetyl-CoA. 2 Acetyl-CoA <=> CoA + Acetoacetyl-CoA (R00238, EC 2.3.1.16, 2.3.1.9). Catalysed by acetyl-CoA C-acetyltransferase: H7827_07065, H7827_19160; acetyl-CoA acyltransferase: H7827_04690.
* 2-Hydroxymuconate <=> gamma-Oxalocrotonate (R03966, EC 5.3.2.6). Catalysed by 4-oxalocrotonate tautomerase: H7827_13980, H7827_26130.
* 2-Hydroxy-5-methyl-cis,cis-muconate <=> 2-Oxo-5-methyl-cis-muconate (R05389, EC 5.3.2.6). Catalysed by 4-oxalocrotonate tautomerase: H7827_13980, H7827_26130.
* (2S)-Ethylmalonyl-CoA <=> (2R)-Ethylmalonyl-CoA (R09979, EC 5.1.99.1). Catalysed by methylmalonyl-CoA/ethylmalonyl-CoA epimerase: mce.
* Oxaloacetate + Acetyl-CoA <=> Citrate. Citrate + CoA <=> Acetyl-CoA + H2O + Oxaloacetate (R00351, EC 2.3.3.1, 2.3.3.5). Catalysed by citrate synthase: H7827_19835; 2-methylcitrate synthase: H7827_02790.
* Isocitrate <=> Oxalosuccinate. Isocitrate + NADP+ <=> Oxalosuccinate + NADPH + H+ (R01899, EC 1.1.1.42). Catalysed by isocitrate dehydrogenase: H7827_10970.
* Oxalosuccinate <=> 2-Oxoglutarate. Oxalosuccinate <=> 2-Oxoglutarate + CO2 (R00268, EC 1.1.1.42). Catalysed by isocitrate dehydrogenase: H7827_10970.
* 2-Oxoglutarate <=> L-Glutamate. L-Glutamate + NADP+ + H2O <=> 2-Oxoglutarate + Ammonia + NADPH + H+ (R00248, EC 1.4.1.13). Catalysed by glutamate synthase (NADPH) large chain: gltB (H7827_23890); glutamate synthase (NADPH) small chain: H7827_23895.
* 5-Aminopentanoate <=> 5-Oxopentanoate. 5-Aminopentanoate + 2-Oxoglutarate <=> 5-Oxopentanoate + L-Glutamate (R02274, EC 2.6.1.48). Catalysed by 4-aminobutyrate aminotransferase / (S)-3-amino-2-methylpropionate transaminase / 5-aminovalerate transaminase: gabT (H7827_05780).
* 5-Oxopentanoate <=> Glutarate. 5-Oxopentanoate + NAD+ + H2O <=> Glutarate + NADH + H+ (R02401, EC 1.2.1.20). Catalysed by succinate-semialdehyde dehydrogenase / glutarate-semialdehyde dehydrogenase: H7827_11340.
* Glutaryl-CoA <=> Crotonoyl-CoA. Glutaryl-CoA + Electron-transferring flavoprotein <=> Crotonoyl-CoA + Reduced electron-transferring flavoprotein + CO2 (R02488, EC 1.3.8.6). Catalysed by glutaryl-CoA dehydrogenase: H7827_24975.
* L-Lysine <=> D-Lysine (R00460, EC 5.1.1.10). Catalysed by amino-acid racemase: H7827_01620.
* Glycine <=> L-Serine. 5,10-Methylenetetrahydrofolate + Glycine + H2O <=> Tetrahydrofolate + L-Serine (R00945, EC 2.1.2.1). Catalysed by glycine hydroxymethyltransferase: H7827_02550, H7827_06510.
* D-Glycerate <=> 2-Phospho-D-glycerate. D-Glycerate + ATP <=> 2-Phospho-D-glycerate + ADP (R08572, EC 2.7.1.165). Catalysed by glycerate 2-kinase: H7827_04230.
* 2-Phospho-D-glycerate <=> Phosphoenolpyruvate. 2-Phospho-D-glycerate <=> Phosphoenolpyruvate + H2O (R00658, EC 4.2.1.11). Catalysed by enolase 1/2/3: eno (H7827_19050).
* trans-Cinnamate <=> cis-3-(3-Carboxyethenyl)-3,5-cyclohexadiene-1,2-diol. trans-Cinnamate + Oxygen + NADH + H+ <=> cis-3-(3-Carboxyethenyl)-3,5-cyclohexadiene-1,2-diol + NAD+ (R06783, EC 1.14.12.19). Catalysed by 3-phenylpropionate/trans-cinnamate dioxygenase ferredoxin reductase component: H7827_21480, H7827_23455; 3-phenylpropionate/trans-cinnamate dioxygenase ferredoxin component: H7827_24305.
* 4-Methylbenzyl alcohol <=> p-Tolualdehyde. 4-Methylbenzyl alcohol + NAD+ <=> p-Tolualdehyde + NADH + H+ (R05282, EC 1.1.1.90). Catalysed by aryl-alcohol dehydrogenase: H7827_00760, H7827_06990, H7827_27770.
* 2-Methylbenzyl alcohol <=> 2-Methylbenzaldehyde. 2-Methylbenzyl alcohol + NAD+ <=> 2-Methylbenzaldehyde + NADH + H+ (R05348, EC 1.1.1.90). Catalysed by aryl-alcohol dehydrogenase: H7827_00760, H7827_06990, H7827_27770.
* 3-Methylbenzyl alcohol <=> 3-Methylbenzaldehyde. 3-Methylbenzyl alcohol + NAD+ <=> 3-Methylbenzaldehyde + NADH + H+ (R05347, EC 1.1.1.90). Catalysed by aryl-alcohol dehydrogenase: H7827_00760, H7827_06990, H7827_27770.
* Acetate <=> Acetyl-CoA. ATP + Acetate + CoA <=> AMP + Diphosphate + Acetyl-CoA (R00235, EC 6.2.1.1). Catalysed by acetyl-CoA synthetase: acs (H7827_16005).
* 10-Formyltetrahydrofolate <=> 5,10-Methenyltetrahydrofolate. 5,10-Methenyltetrahydrofolate + H2O <=> 10-Formyltetrahydrofolate + H+ (R01655, EC 3.5.4.9). Catalysed by methylenetetrahydrofolate dehydrogenase (NADP+) / methenyltetrahydrofolate cyclohydrolase: H7827_11020, H7827_18315.
* 5,10-Methenyltetrahydrofolate <=> 5,10-Methylenetetrahydrofolate. 5,10-Methylenetetrahydrofolate + NADP+ <=> 5,10-Methenyltetrahydrofolate + NADPH (R01220, EC 1.5.1.5). Catalysed by methylenetetrahydrofolate dehydrogenase (NADP+) / methenyltetrahydrofolate cyclohydrolase: H7827_11020, H7827_18315.
* 5,10-Methylenetetrahydrofolate <=> 5-Methyltetrahydrofolate. 5-Methyltetrahydrofolate + NAD+ <=> 5,10-Methylenetetrahydrofolate + NADH + H+ (R07168, EC 1.5.1.54). Catalysed by methylenetetrahydrofolate reductase (NADH): metF (H7827_23470).
* Maleic acid <=> Fumarate (R01087, EC 5.2.1.1). Catalysed by maleate isomerase: H7827_08235.
* (2R)-3-Sulfolactate <=> 3-Sulfopyruvate. (2R)-3-Sulfolactate + NAD+ <=> 3-Sulfopyruvate + NADH + H+ (R07136, EC 1.1.1.37). Catalysed by malate dehydrogenase: H7827_10975.
* D-Galactonate <=> 2-Dehydro-3-deoxy-D-galactonate. D-Galactonate <=> 2-Dehydro-3-deoxy-D-galactonate + H2O (R03033, EC 4.2.1.6). Catalysed by galactonate dehydratase: dgoD (H7827_00515), H7827_21860.
* 2-Hydroxycyclohexane-1-carbonyl-CoA <=> 2-Oxocyclohexane-1-carbonyl-CoA. 2-Hydroxycyclohexane-1-carbonyl-CoA + NAD+ <=> 2-Oxocyclohexane-1-carbonyl-CoA + NADH + H+ (R05582, EC 1.1.1.-). Catalysed by 2-hydroxycyclohexanecarboxyl-CoA dehydrogenase: H7827_25740.
* Ascorbate <=> L-Ascorbate 6-phosphate. Protein N(pi)-phospho-L-histidine + Ascorbate <=> Protein histidine + L-Ascorbate 6-phosphate (R07671, EC 2.7.1.194). Catalysed by ascorbate PTS system EIIA or EIIAB component: H7827_18505; ascorbate PTS system EIIB component: H7827_18510; ascorbate PTS system EIIC component: H7827_18515.
* 3-Oxopropanoate <=> Acetyl-CoA. 3-Oxopropanoate + CoA + NAD+ <=> Acetyl-CoA + CO2 + NADH + H+ (R00705, EC 1.2.1.18, 1.2.1.27). Catalysed by malonate-semialdehyde dehydrogenase (acetylating) / methylmalonate-semialdehyde dehydrogenase: H7827_19850.
* 3-Oxopropanoate <=> Acetyl-CoA. 3-Oxopropanoate + CoA + NADP+ <=> Acetyl-CoA + CO2 + NADPH + H+ (R00706, EC 1.2.1.18). Catalysed by malonate-semialdehyde dehydrogenase (acetylating) / methylmalonate-semialdehyde dehydrogenase: H7827_19850.
* D-Fructose 6-phosphate <=> D-Fructose 1,6-bisphosphate. ATP + D-Fructose 6-phosphate <=> ADP + D-Fructose 1,6-bisphosphate (R00756, EC 2.7.1.11). Catalysed by ATP-dependent phosphofructokinase / diphosphate-dependent phosphofructokinase: H7827_06835.
* 2-Oxo-2,3-dihydrofuran-5-acetate <=> 3-Oxoadipate. 2-Oxo-2,3-dihydrofuran-5-acetate + H2O <=> 3-Oxoadipate (R02991, EC 3.1.1.24). Catalysed by 3-oxoadipate enol-lactonase: H7827_04875.
* Benzyl alcohol <=> Benzaldehyde. Benzyl alcohol + NAD+ <=> Benzaldehyde + NADH + H+ (R01763, EC 1.1.1.90). Catalysed by aryl-alcohol dehydrogenase: H7827_00760, H7827_06990, H7827_27770.
* Acetaldehyde <=> Acetate. Acetaldehyde + NAD+ + H2O <=> Acetate + NADH + H+ (R00710, EC 1.2.1.3). Catalysed by aldehyde dehydrogenase (NAD+): H7827_10460.
* Glycolate <=> Glyoxylate. Glycolate + Oxygen <=> Glyoxylate + Hydrogen peroxide (R00475, EC 1.1.3.15). Catalysed by glycolate dehydrogenase FAD-linked subunit: H7827_10910.
* Glycolate <=> Glyoxylate. Glycolate + Acceptor <=> Glyoxylate + Reduced acceptor (R00476, EC 1.1.99.14). Catalysed by glycolate dehydrogenase FAD-linked subunit: H7827_10910.
* Fumarate + Acetoacetate <=> 4-Fumarylacetoacetate. Acetoacetate + Fumarate <=> 4-Fumarylacetoacetate + H2O (R01364, EC 3.7.1.2). Catalysed by fumarylacetoacetase: fahA (H7827_17420).
* (S)-Malate <=> Glyoxylate. (S)-Malate + CoA <=> Acetyl-CoA + H2O + Glyoxylate (R00472, EC 2.3.3.9). Catalysed by malate synthase: aceB (H7827_04330).
* Pyruvate <=> Phosphoenolpyruvate. ATP + Pyruvate <=> ADP + Phosphoenolpyruvate (R00200, EC 2.7.1.40). Catalysed by pyruvate kinase: pyk (H7827_06850), pyk (H7827_23960).
* Phosphoenolpyruvate <=> Enolpyruvoyl-2-diphospho-5'-guanosine. Phosphoenolpyruvate + GTP <=> Enolpyruvoyl-2-diphospho-5'-guanosine + Diphosphate (R12646, EC 2.7.7.105). Catalysed by 2-phospho-L-lactate/phosphoenolpyruvate guanylyltransferase: cofC.

This pathway is Microbial metabolism in diverse environments - Streptomyces sp. JH002.
KEGG pathway strj01120
Class: Pathway map
